One subsystem of SRR9220127.asm1 (Gibbons-Lab/2021_microbiome_course_data), a genome-scale metabolic model of an organism or community that the file does not name: 8 reactions and 13 genes.
The model file names no subsystems; reactions are grouped by the subsystem or pathway that their identifiers have in BiGG, VMH, KEGG or MetaCyc, so a group may be only a fragment of its pathway.

- ATP + D-Galactose → ADP + D-Galactose 6-phosphate + H+ in the cytosol. A6PAG, encoded by k141_671_37.
- CTP + D-Fructose 6-phosphate → CDP + D-Fructose 1,6-bisphosphate + H+ in the cytosol. CD6P, encoded by k141_514_68.
- D-Fructose 1-phosphate ⇌ Dihydroxyacetone phosphate + D-Glyceraldehyde in the cytosol. D Fructose 1 phosphate D glyceraldehyde 3 phosphate lyase (EC 4.1.2.13), encoded by k141_337_87 or k141_680_14 or k141_691_31 or k141_729_171. Rhea 30851, 30852; KEGG R02568; MetaNetX MNXR99460.
- D-Fructose 6-phosphate + ITP → D-Fructose 1,6-bisphosphate + H+ + IDP in the cytosol. ID6P, encoded by k141_514_68.
- GTP + H+ + D-Mannose 1-phosphate → GDP-D-mannose + Diphosphate in the cytosol. Mannose 1 phosphate guanylyltransferase (EC 2.7.7.13), encoded by k141_111_131 or k141_836_1. Rhea 15229, 15230; KEGG R00885; MetaNetX MNXR101375.
- H+ [extracellular space] + L-Rhamnose [extracellular space] → H+ [cytosol] + L-Rhamnose [cytosol]. L-rhamnose transport via proton symport, encoded by k141_654_124. Rhea 29947, 29948; MetaNetX MNXR104041.
- NAD+ + D-Sorbitol → D-Fructose + H+ + NADH in the cytosol. D sorbitol dehydrogenase  D fructose producing (EC 1.1.1.14, 1.1.1.15), encoded by k141_160_23 or k141_328_2 or k141_654_123 or k141_654_125. Rhea 33031, 33032; KEGG R00875; MetaNetX MNXR104283.
- D-Fructose 6-phosphate + UTP → D-Fructose 1,6-bisphosphate + H+ + UDP in the cytosol. UTP:D-fructose-6-phosphate 1-phosphotransferase EC:2.7.1.11, encoded by k141_514_68. MetaNetX MNXR105312.

Genes: k141_671_37, k141_514_68, k141_337_87, k141_680_14, k141_691_31, k141_729_171, k141_111_131, k141_836_1, k141_654_124, k141_160_23, k141_328_2, k141_654_123, k141_654_125

Subsystem: Fructose and mannose metabolism